Fructose and mannose metabolism in an organism or community that the file does not name
Subsystem of Caulobacter_AP07_pacbio.gbk_genome_proteins_newids (pranjan77/syncom_tests), a genome-scale metabolic model of an organism or community that the file does not name. It holds 3 reactions and 3 genes.
The model file names no subsystems; reactions are grouped by the subsystem or pathway that their identifiers have in BiGG, VMH, KEGG or MetaCyc, so a group may be only a fragment of its pathway.

1. A6PAG
   ATP + D-Galactose → ADP + D-Galactose 6-phosphate + H+  (cytosol)

2. DGAK
   Alpha D-glucose → D-Fructose  (cytosol)

3. Mannose 1 phosphate guanylyltransferase (MAN1PT), EC 2.7.7.13
   GTP + H+ + D-Mannose 1-phosphate → GDP-D-mannose + Diphosphate  (cytosol)
   Genes: Caulobacter_AP07_pacbio_PROKKA_03732 or Caulobacter_AP07_pacbio_PROKKA_03825 or Caulobacter_AP07_pacbio_PROKKA_03828
   Rhea 15229, 15230; KEGG R00885; MetaNetX MNXR101375